AGORA2 Sarcina nov ERR1204026: Biotin metabolism
Organism: Sarcina nov ERR1204026
3 reactions and 5 genes.

- Holocarboxylase (biotin covalent bound to Lys residue of apoC) + ATP + Bicarbonate => ADP + Carboxybiotin-carboxyl-carrier protein + H+ + phosphate in the cytosol. biotin-carboxyl-carrier-protein:carbon-dioxide ligase (ADP-forming), encoded by unknown gene and ERR1204026.contigs.RAST.CDS.2769 and ERR1204026.contigs.RAST.CDS.2767 and ERR1204026.contigs.RAST.CDS.2155.
- ATP + CO2 + 7,8-Diaminononanoate => ADP + Dethiobiotin + 3 H+ + phosphate in the cytosol. dethiobiotin synthase (EC 6.3.3.3), encoded by ERR1204026.contigs.RAST.CDS.1204.
- S-Adenosyl-L-methionine + Dethiobiotin + Sulfur => Biotin + 5-Deoxyadenosine + H+ + L-methionine in the cytosol. Biotin synthase (EC 2.8.1.6), encoded by ERR1204026.contigs.RAST.CDS.1203.

Genes: ERR1204026.contigs.RAST.CDS.2769, ERR1204026.contigs.RAST.CDS.2767, ERR1204026.contigs.RAST.CDS.2155, ERR1204026.contigs.RAST.CDS.1203, ERR1204026.contigs.RAST.CDS.1204